blankName (bioengtaltech/eciYali5-GEM): Steroid biosynthesis
Organism: Yarrowia lipolytica CLIB122
41 reactions and 18 genes.

- H+_p+1 + oxygen + NADH + squalene → H2O + (S)-2,3-epoxysqualene + NAD in the endoplasmic reticulum. squalene epoxidase (NAD), encoded by YALI0E15730g. Closed in the default model.
- H+_p+1 + NADPH + oxygen + squalene → NADP(+) + H2O + (S)-2,3-epoxysqualene in the endoplasmic reticulum. squalene epoxidase (NADP), encoded by YALI0E15730g.
- oleoyl-CoA + episterol ⇌ CoA + episteryl oleate in the endoplasmic reticulum membrane. acyl-CoA:sterol acyltransferase (oleoyl-CoA:episterol), ER membrane, encoded by YALI0F06578g.
- oleoyl-CoA + ergosterol ⇌ CoA + ergosteryl oleate in the endoplasmic reticulum membrane. acyl-CoA:sterol acyltransferase (oleoyl-CoA:ergosterol), ER membrane, encoded by YALI0F06578g.
- oleoyl-CoA + fecosterol ⇌ CoA + fecosteryl oleate in the endoplasmic reticulum membrane. acyl-CoA:sterol acyltransferase (oleoyl-CoA:fecosterol), ER membrane, encoded by YALI0F06578g.
- oleoyl-CoA + lanosterol ⇌ CoA + lanosteryl oleate in the endoplasmic reticulum membrane. acyl-CoA:sterol acyltransferase (oleoyl-CoA:lanosterol), ER membrane, encoded by YALI0F06578g.
- oleoyl-CoA + zymosterol ⇌ CoA + zymosteryl oleate in the endoplasmic reticulum membrane. acyl-CoA:sterol acyltransferase (oleoyl-CoA:zymosterol), ER membrane, encoded by YALI0F06578g.
- episterol + palmitoleoyl-CoA ⇌ CoA + episteryl palmitoleate in the endoplasmic reticulum membrane. acyl-CoA:sterol acyltransferase (palmitoleoyl-CoA:episterol), ER membrane, encoded by YALI0F06578g.
- ergosterol + palmitoleoyl-CoA ⇌ CoA + ergosteryl palmitoleate in the endoplasmic reticulum membrane. acyl-CoA:sterol acyltransferase (palmitoleoyl-CoA:ergosterol), ER membrane, encoded by YALI0F06578g.
- fecosterol + palmitoleoyl-CoA ⇌ CoA + fecosteryl palmitoleate in the endoplasmic reticulum membrane. acyl-CoA:sterol acyltransferase (palmitoleoyl-CoA:fecosterol), ER membrane, encoded by YALI0F06578g.
- lanosterol + palmitoleoyl-CoA ⇌ CoA + lanosteryl palmitoleate in the endoplasmic reticulum membrane. acyl-CoA:sterol acyltransferase (palmitoleoyl-CoA:lanosterol), ER membrane, encoded by YALI0F06578g.
- zymosterol + palmitoleoyl-CoA ⇌ CoA + zymosteryl palmitoleate in the endoplasmic reticulum membrane. acyl-CoA:sterol acyltransferase (palmitoleoyl-CoA:zymosterol), ER membrane, encoded by YALI0F06578g.
- H+_p+1 + NADPH + ergosta-5,7,22,24(28)-tetraen-3beta-ol → NADP(+) + ergosterol in the endoplasmic reticulum. C-s24 sterol reductase, encoded by YALI0D19206g.
- ergosteryl palmitoleate + H2O → ergosterol + H+_p+1 + palmitoleate in the lipid particle. ergosteryl ester hydrolase (16:1), lipid particle, encoded by YALI0E32035g or YALI0E00528g.
- H2O + ergosteryl oleate → ergosterol + H+_p+1 + oleate in the lipid particle. ergosteryl ester hydrolase (18:1), lipid particle, encoded by YALI0E32035g or YALI0E00528g.
- H2O + episteryl palmitoleate → H+_p+1 + palmitoleate + episterol in the lipid particle. episteryl ester hydrolase (16:1), lipid particle, encoded by YALI0E00528g.
- H2O + episteryl oleate → H+_p+1 + oleate + episterol in the lipid particle. episteryl ester hydrolase (18:1), lipid particle, encoded by YALI0E00528g.
- H2O + fecosteryl palmitoleate → H+_p+1 + palmitoleate + fecosterol in the lipid particle. fecosteryl ester hydrolase (16:1), lipid particle, encoded by YALI0E00528g.
- H2O + fecosteryl oleate → H+_p+1 + oleate + fecosterol in the lipid particle. fecosteryl ester hydrolase (18:1), lipid particle, encoded by YALI0E00528g.
- H2O + lanosteryl palmitoleate → H+_p+1 + palmitoleate + lanosterol in the lipid particle. lanosteryl ester hydrolase (16:1), lipid particle, encoded by YALI0E00528g.
- H2O + lanosteryl oleate → H+_p+1 + oleate + lanosterol in the lipid particle. lanosteryl ester hydrolase (18:1), lipid particle, encoded by YALI0E00528g.
- H2O + zymosteryl palmitoleate → H+_p+1 + palmitoleate + zymosterol in the lipid particle. zymosteryl ester hydrolase (16:1), lipid particle, encoded by YALI0E00528g.
- H2O + zymosteryl oleate → H+_p+1 + oleate + zymosterol in the lipid particle. zymosteryl ester hydrolase (18:1), lipid particle, encoded by YALI0E00528g.
- H2O + zymosteryl palmitoleate → zymosterol + palmitoleate + H+_p+1 in the cell envelope. zymosteryl ester hydrolase (16:1), cell envelope, encoded by YALI0E00528g.
- H2O + zymosteryl oleate → zymosterol + oleate + H+_p+1 in the cell envelope. zymosteryl ester hydrolase (18:1), cell envelope, encoded by YALI0E00528g.
- (S)-2,3-epoxysqualene → lanosterol in the cytoplasm. lanosterol synthase, encoded by YALI0F04378g.
- 2 H+_p+1 + 3 oxygen + 3 NADPH + lanosterol → 4 H2O + formate + 4,4-dimethyl-5alpha-cholesta-8,14,24-trien-3beta-ol + 3 NADP(+) in the cytoplasm. cytochrome P450 lanosterol 14-alpha-demethylase (NADP), encoded by YALI0D04422g and YALI0B05126g.
- H+_p+1 + 4,4-dimethyl-5alpha-cholesta-8,14,24-trien-3beta-ol + NADPH → 14-demethyllanosterol + NADP(+) in the cytoplasm. C-14 sterol reductase, encoded by YALI0B23298g.
- 3 H+_p+1 + 3 oxygen + 14-demethyllanosterol + 3 NADPH → 4 H2O + 4beta-methylzymosterol-4alpha-carboxylic acid + 3 NADP(+) in the cytoplasm. C-4 sterol methyl oxidase (4,4-dimethylzymosterol), encoded by YALI0F11297g.
- 4beta-methylzymosterol-4alpha-carboxylic acid + NADP(+) → H+_p+1 + 3-dehydro-4-methylzymosterol + NADPH + CO2 in the cytoplasm. C-3 sterol dehydrogenase (4-methylzymosterol), encoded by YALI0C22165g.
- H+_p+1 + NADPH + 2 farnesyl diphosphate → 2 diphosphate + NADP(+) + squalene in the cytoplasm. squalene synthase, encoded by YALI0A10076g.
- zymosterol intermediate 1c + NADP(+) → H+_p+1 + zymosterol intermediate 2 + NADPH + CO2 in the cytoplasm. C-3 sterol dehydrogenase, encoded by YALI0C22165g.
- H+_p+1 + oxygen + ergosta-5,7,24(28)-trien-3beta-ol + NADPH → 2 H2O + ergosta-5,7,22,24(28)-tetraen-3beta-ol + NADP(+) in the cytoplasm. C-22 sterol desaturase (NADP), encoded by YALI0A18062g.
- H+_p+1 + 3-dehydro-4-methylzymosterol + NADPH → 4alpha-methylzymosterol + NADP(+) in the cytoplasm. C-3 sterol keto reductase (4-methylzymosterol), encoded by YALI0B17644g.
- H+_p+1 + oxygen + 4alpha-methylzymosterol + NADPH → H2O + zymosterol intermediate 1a + NADP(+) in the cytoplasm. C-4 methyl sterol oxidase, encoded by YALI0F11297g.
- H+_p+1 + oxygen + zymosterol intermediate 1a + NADPH → 2 H2O + zymosterol intermediate 1b + NADP(+) in the cytoplasm. C-4 methyl sterol oxidase, encoded by YALI0F11297g.
- H+_p+1 + oxygen + zymosterol intermediate 1b + NADPH → H2O + zymosterol intermediate 1c + NADP(+) in the cytoplasm. C-4 methyl sterol oxidase, encoded by YALI0F11297g.
- H+_p+1 + zymosterol intermediate 2 + NADPH → zymosterol + NADP(+) in the cytoplasm. C-3 sterol keto reductase (zymosterol), encoded by YALI0B17644g.
- S-adenosyl-L-methionine + zymosterol → H+_p+1 + S-adenosyl-L-homocysteine + fecosterol in the cytoplasm. S-adenosyl-methionine delta-24-sterol-c-methyltransferase, encoded by YALI0F08701g.
- H+_p+1 + oxygen + episterol + NADPH → 2 H2O + ergosta-5,7,24(28)-trien-3beta-ol + NADP(+) in the cytoplasm. C-5 sterol desaturase, encoded by YALI0D20878g.
- fecosterol → episterol in the cytoplasm. C-8 sterol isomerase, encoded by YALI0B17204g or YALI0E32065g.